Pathway: Sphingolipid metabolism - Sinorhizobium fredii NGR234
KEGG pathway rhi00600
Organism: Sinorhizobium fredii NGR234 (Prokaryotes > Bacteria > Alphaproteobacteria > Sinorhizobium)
Genes are placed on KEGG's reference pathway by orthology. The organism may not use every step.
Class: Metabolism > Lipid metabolism

Reactions:
  3-Dehydrosphinganine => Sphinganine. Sphinganine + NADP+ <=> 3-Dehydrosphinganine + NADPH + H+ (R02978, EC 1.1.1.102). Catalysed by 3-dehydrosphinganine reductase: NGR_c02070.
  N-Acylsphingosine => Glucosylceramide. UDP-glucose + N-Acylsphingosine <=> UDP + Glucosylceramide (R01497, EC 2.4.1.80). Catalysed by ceramide glucosyltransferase: NGR_b14520.
  Digalactosylceramide => Galactosylceramide. Digalactosylceramide + H2O <=> Galactosylceramide + D-Galactose (R04019, EC 3.2.1.22). Catalysed by alpha-galactosidase: agaL1 (NGR_b02750), agaL2 (NGR_b02800).
  Lactosylceramide => Glucosylceramide. Lactosylceramide + H2O <=> Glucosylceramide + D-Galactose (R03355, EC 3.2.1.23). Catalysed by beta-galactosidase: lacZ (NGR_b02670).
  Gangliotriaosylceramide-II3 sulfate => Lactosylceramide sulfate. Gangliotriaosylceramide-II3 sulfate + H2O <=> Lactosylceramide sulfate + N-Acetyl-D-galactosamine (R12963, EC 3.2.1.52). Catalysed by hexosaminidase: NGR_b13220.
  Globoside => alpha-D-Galactosyl-(1->4)-beta-D-galactosyl-(1->4)-beta-D-glucosyl-(1<->1)-ceramide. alpha-D-Galactosyl-(1->4)-beta-D-galactosyl-(1->4)-beta-D-glucosyl-(1<->1)-ceramide + N-Acetyl-D-galactosamine <=> Globoside + H2O (R04184, EC 3.2.1.52). Catalysed by hexosaminidase: NGR_b13220.
  alpha-D-Galactosyl-(1->4)-beta-D-galactosyl-(1->4)-beta-D-glucosyl-(1<->1)-ceramide => Lactosylceramide. alpha-D-Galactosyl-(1->4)-beta-D-galactosyl-(1->4)-beta-D-glucosyl-(1<->1)-ceramide + H2O <=> D-Galactose + Lactosylceramide (R03618, EC 3.2.1.22). Catalysed by alpha-galactosidase: agaL1, agaL2.
  N-Acetyl-D-galactosaminyl-(N-acetylneuraminyl)-D-galactosyl-D-glucosylceramide => GM3. N-Acetyl-D-galactosaminyl-(N-acetylneuraminyl)-D-galactosyl-D-glucosylceramide + H2O <=> GM3 + N-Acetyl-D-galactosamine (R04586, EC 3.2.1.52). Catalysed by hexosaminidase: NGR_b13220.
  GA2 => Lactosylceramide. GA2 + H2O <=> Lactosylceramide + N-Acetyl-D-galactosamine (R03492, EC 3.2.1.52). Catalysed by hexosaminidase: NGR_b13220.
